S. cerevisiae iND750 (Midnighter/pyorganism): Purine and Pyrimidine Biosynthesis
Organism: Saccharomyces cerevisiae S288C
52 reactions and 46 genes.

- ATP → cAMP + Diphosphate in the cytosol. adenylate cyclase (EC 4.6.1.1), encoded by CYR1 [YJL005W].
- cAMP + H2O → AMP + H+ in the cytosol. _3',5'-cyclic-nucleotide phosphodiesterase (EC 3.1.4.17), encoded by (PDE2 [YOR360C]) or (PDE1 [YGL248W]).
- AMP + H+ + H2O → IMP + Ammonium in the cytosol. Adenosine monophosphate deaminase (EC 3.5.4.17, 3.5.4.6), encoded by AMD1 [YML035C].
- L-Aspartate + GTP + IMP → N6-(1,2-Dicarboxyethyl)-AMP + GDP + 2 H+ + Phosphate in the cytosol. adenylosuccinate synthase (EC 6.3.4.4), encoded by ADE12 [YNL220W].
- N6-(1,2-Dicarboxyethyl)-AMP ⇌ AMP + Fumarate in the cytosol. adenylsuccinate lyase (EC 4.3.2.2), encoded by ADE13 [YLR359W].
- (S)-2-[5-Amino-1-(5-phospho-D-ribosyl)imidazole-4-carboxamido]succinate ⇌ 5-Amino-1-(5-Phospho-D-ribosyl)imidazole-4-carboxamide + Fumarate in the cytosol. adenylosuccinate lyase (EC 4.3.2.2), encoded by ADE13 [YLR359W].
- 10-Formyltetrahydrofolate + 5-Amino-1-(5-Phospho-D-ribosyl)imidazole-4-carboxamide ⇌ 5-Formamido-1-(5-phospho-D-ribosyl)imidazole-4-carboxamide + 5,6,7,8-Tetrahydrofolate in the cytosol. phosphoribosylaminoimidazolecarboxamide formyltransferase (EC 2.1.2.3), encoded by (ADE16 [YLR028C]) or (ADE17 [YMR120C]).
- H2O + IMP ⇌ 5-Formamido-1-(5-phospho-D-ribosyl)imidazole-4-carboxamide in the cytosol. IMP cyclohydrolase (EC 3.5.4.10), encoded by (ADE16 [YLR028C]) or (ADE17 [YMR120C]).
- H2O + IMP + NAD+ → H+ + NADH + Xanthosine 5'-phosphate in the cytosol. IMP dehydrogenase (EC 1.1.1.205), encoded by (YAR073W) or (IMD4 [YML056C]) or (IMD3 [YLR432W]) or (IMD2 [YHR216W]) or (YAR075W).
- ATP + L-Glutamine + H2O + Xanthosine 5'-phosphate → AMP + L-Glutamate + GMP + 2 H+ + Diphosphate in the cytosol. GMP synthase (EC 6.3.5.2), encoded by GUA1 [YMR217W].
- ATP + GMP ⇌ ADP + GDP in the cytosol. guanylate kinase (GMP:ATP) (EC 2.7.4.8), encoded by GUK1 [YDR454C].
- dATP + GMP ⇌ dADP + GDP in the cytosol. guanylate kinase (GMP:dATP) (EC 2.7.4.8), encoded by GUK1 [YDR454C].
- L-Aspartate + Carbamoyl phosphate → N-Carbamoyl-L-aspartate + H+ + Phosphate in the nucleus. aspartate carbamoyltransferase, nuclear (EC 2.1.3.2), encoded by URA2 [YJL130C].
- (S)-Dihydroorotate + H2O ⇌ N-Carbamoyl-L-aspartate + H+ in the nucleus. dihydroorotase, nuclear (EC 3.5.2.3), encoded by URA2 [YJL130C].
- ADP + ATP + H+ → P1,P4-Bis(5'-adenosyl) tetraphosphate + Phosphate in the cytosol. ATP adenylyltransferase (EC 2.7.7.53), encoded by APA2 [YDR530C].
- P1,P4-Bis(5'-adenosyl) tetraphosphate + H2O ⇌ 2 ADP + 2 H+ in the cytosol. Ap4A hydrolase, reversible (EC 3.6.1.41), encoded by HNT2 [YDR305C].
- ADP + GTP + H+ → P1-(5'-adenosyl),P4-(5'-guanosyl) tetraphosphate + Phosphate in the cytosol. ATP adenylyltransferase (EC 2.7.7.53), encoded by APA1 [YCL050C].
- GDP + GTP + H+ → P1,P4-Bis(5'-guanosyl) tetraphosphate + Phosphate in the cytosol. ATP adenylyltransferase (EC 2.7.7.53), encoded by APA1 [YCL050C].
- Cytosine + H+ + H2O → Ammonium + Uracil in the cytosol. Cytosine deaminase (EC 3.5.4.1), encoded by FCY1 [YPR062W].
- Deoxyuridine + Phosphate ⇌ 2-Deoxy-D-ribose 1-phosphate + Uracil in the cytosol. deoxyuridine phosphorylase (EC 2.4.2.1, 2.4.2.2, 2.4.2.3), encoded by PNP1 [YLR209C].
- Phosphate + Thymidine ⇌ 2-Deoxy-D-ribose 1-phosphate + Thymine in the cytosol. thymidine phosphorylase (EC 2.4.2.4), encoded by PNP1 [YLR209C].
- 5-Phospho-alpha-D-ribose 1-diphosphate + Uracil → Diphosphate + UMP in the cytosol. uracil phosphoribosyltransferase (EC 2.4.2.9), encoded by FUR1 [YHR128W].
- alpha-D-Ribose 5-phosphate + Uracil ⇌ H2O + Pseudouridine 5'-phosphate in the cytosol. yUMP synthetase (EC 4.2.1.70), encoded by (PUS2 [YGL063W]) or (PUS1 [YPL212C]) or (DEG1 [YFL001W]) or (PUS4 [YNL292W]).
- ATP + Ammonium + UTP → ADP + CTP + 2 H+ + Phosphate in the cytosol. CTP synthase (NH3) (EC 6.3.4.2), encoded by (URA7 [YBL039C]) or (URA8 [YJR103W]).
- ATP + L-Glutamine + H2O + UTP → ADP + CTP + L-Glutamate + 2 H+ + Phosphate in the cytosol. CTP synthase (glutamine) (EC 6.3.4.2), encoded by (URA7 [YBL039C]) or (URA8 [YJR103W]).
- Cytidine + H+ + H2O → Ammonium + Uridine in the cytosol. cytidine deaminase (EC 3.5.4.5), encoded by CDD1 [YLR245C].
- ATP + Uridine → ADP + H+ + UMP in the cytosol. uridine kinase (ATP:Uridine) (EC 2.7.1.48), encoded by URK1 [YNR012W].
- GTP + Uridine → GDP + H+ + UMP in the cytosol. uridine kinase (GTP:Uridine) (EC 2.7.1.48), encoded by URK1 [YNR012W].
- dCMP + H+ + H2O ⇌ dUMP + Ammonium in the cytosol. dCMP deaminase (EC 3.5.4.12), encoded by DCD1 [YHR144C].
- dUMP + 5,10-Methylenetetrahydrofolate → 7,8-Dihydrofolate + dTMP in the cytosol. thymidylate synthase (EC 2.1.1.45), encoded by CDC21 [YOR074C].
- ATP + dGMP ⇌ ADP + dGDP in the cytosol. deoxyguanylate kinase (dGMP:ATP) (EC 2.7.4.8), encoded by GUK1 [YDR454C].
- (S)-Dihydroorotate + O2 ⇌ Hydrogen peroxide + Orotate in the cytosol. dihydoorotic acid dehydrogenase (EC 1.3.3.1), encoded by URA1 [YKL216W].
- (S)-Dihydroorotate [cytosol] + Ubiquinone-6 [mitochondria] ⇌ Orotate [cytosol] + Ubiquinol-6 [mitochondria]. dihydoorotic acid (ubiquinone-6) (EC 1.3.3.1), encoded by URA1 [YKL216W].
- Orotidine 5'-phosphate + Diphosphate ⇌ Orotate + 5-Phospho-alpha-D-ribose 1-diphosphate in the cytosol. orotate phosphoribosyltransferase (EC 2.4.2.10), encoded by (URA5 [YML106W]) or (URA10 [YMR271C]).
- L-Glutamine + H2O + 5-Phospho-alpha-D-ribose 1-diphosphate → L-Glutamate + Diphosphate + 5-Phospho-beta-D-ribosylamine in the cytosol. glutamine phosphoribosyldiphosphate amidotransferase (EC 2.4.2.14), encoded by ADE4 [YMR300C].
- ATP + Glycine + 5-Phospho-beta-D-ribosylamine ⇌ ADP + N1-(5-Phospho-D-ribosyl)glycinamide + H+ + Phosphate in the cytosol. phosphoribosylglycinamide synthase (EC 6.3.4.13), encoded by ADE57 [YGL234W].
- 10-Formyltetrahydrofolate + N1-(5-Phospho-D-ribosyl)glycinamide → N2-Formyl-N1-(5-phospho-D-ribosyl)glycinamide + H+ + 5,6,7,8-Tetrahydrofolate in the cytosol. phosphoribosylglycinamide formyltransferase, irreversible (EC 2.1.2.2), encoded by ADE8 [YDR408C].
- ATP + N2-Formyl-N1-(5-phospho-D-ribosyl)glycinamide + L-Glutamine + H2O → ADP + 2-(Formamido)-N1-(5-phospho-D-ribosyl)acetamidine + L-Glutamate + H+ + Phosphate in the cytosol. phosphoribosylformylglycinamidine synthase (EC 6.3.5.3), encoded by ADE6 [YGR061C].
- ATP + 2-(Formamido)-N1-(5-phospho-D-ribosyl)acetamidine → ADP + 5-amino-1-(5-phospho-D-ribosyl)imidazole + 2 H+ + Phosphate in the cytosol. phosphoribosylaminoimidazole synthase (EC 6.3.3.1), encoded by ADE57 [YGL234W].
- 5-amino-1-(5-phospho-D-ribosyl)imidazole + CO2 ⇌ 5-amino-1-(5-phospho-D-ribosyl)imidazole-4-carboxylate + H+ in the cytosol. phosphoribosylaminoimidazole carboxylase (EC 4.1.1.21), encoded by ADE2 [YOR128C].
- 5-amino-1-(5-phospho-D-ribosyl)imidazole-4-carboxylate + L-Aspartate + ATP ⇌ (S)-2-[5-Amino-1-(5-phospho-D-ribosyl)imidazole-4-carboxamido]succinate + ADP + H+ + Phosphate in the cytosol. phosphoribosylaminoimidazolesuccinocarboxamide synthase (EC 6.3.2.6), encoded by ADE1 [YAR015W].
- (S)-Dihydroorotate + H2O ⇌ N-Carbamoyl-L-aspartate + H+ in the cytosol. dihydroorotase (EC 3.5.2.3), encoded by URA4 [YLR420W].
- ATP + Deoxyuridine → ADP + dUMP + H+ in the cytosol. deoxyuridine kinase (ATP:Deoxyuridine) (EC 2.7.1.145, 2.7.1.21), no gene assigned.
- dUTP + H2O → dUMP + H+ + Diphosphate in the cytosol. dUTP diphosphatase (EC 3.6.1.23), encoded by DUT1 [YBR252W].
- H+ + Orotidine 5'-phosphate → CO2 + UMP in the cytosol. orotidine-5'-phosphate decarboxylase (EC 4.1.1.23), encoded by URA3 [YEL021W].
- 3',5'-Cyclic dAMP + H2O → dAMP + H+ in the cytosol. _3',5'-cyclic-nucleotide phosphodiesterase (EC 3.1.4.17), encoded by PDE2 [YOR360C].
- 3',5'-Cyclic IMP + H2O → H+ + IMP in the cytosol. _3',5'-cyclic-nucleotide phosphodiesterase (EC 3.1.4.17), encoded by PDE2 [YOR360C].
- 3',5'-Cyclic GMP + H2O → GMP + H+ in the cytosol. _3',5'-cyclic-nucleotide phosphodiesterase (EC 3.1.4.17), encoded by PDE2 [YOR360C].
- 3',5'-Cyclic CMP + H2O → CMP + H+ in the cytosol. _3',5'-cyclic-nucleotide phosphodiesterase (EC 3.1.4.17), encoded by PDE2 [YOR360C].
- ATP + Thymidine → ADP + dTMP + H+ in the cytosol. thymidine kinase (ATP:thymidine) (EC 2.7.1.21), no gene assigned.
- H+ + NADPH + Oxidized thioredoxin → NADP+ + Reduced thioredoxin in the cytosol. thioredoxin reductase (NADPH) (EC 1.8.1.9), encoded by TRR1 [YDR353W].
- H+ + NADPH + Oxidized thioredoxin → NADP+ + Reduced thioredoxin in the mitochondria. thioredoxin reductase (NADPH) (EC 1.8.1.9), encoded by TRR2 [YHR106W].